One subsystem of 163 (emmaatlls/git_repository_emma), a genome-scale metabolic model of an organism or community that the file does not name: 21 reactions and 33 genes.
The model file names no subsystems; reactions are grouped by the subsystem or pathway that their identifiers have in BiGG, VMH, KEGG or MetaCyc, so a group may be only a fragment of its pathway.

reaction | equation | compartment | EC | gene rule | PMID
Betaine-aldehyde dehydrogenase | Betaine aldehyde + H2O + NADP+ → Glycine betaine + 2 H+ + NADPH | cytosol | 1.2.1.8 | PLDIME_02652 or PLDIME_03459 | -
Glycine betaine demethylase | Glycine betaine + H2O + O2 → N,N-Dimethylglycine + Formaldehyde + Hydrogen peroxide | cytosol | - | PLDIME_02672 and PLDIME_02673 | -
Dimethylglycine dehydrogenase | N,N-Dimethylglycine + H2O + NAD+ ⇌ Formaldehyde + H+ + NADH + Sarcosine | cytosol | - | PLDIME_02679 and PLDIME_02680 | -
Sarcosine oxidase  tetrahydrofolate dependent | O2 + Sarcosine + 5,6,7,8-Tetrahydrofolate → Glycine + Hydrogen peroxide + 5,10-Methylenetetrahydrofolate | cytosol | - | PLDIME_02685 and PLDIME_02686 and PLDIME_02687 and PLDIME_02688 | -
CHOLINE-SULFATASE-RXN | Choline sulfate + H2O → Choline + H+ + Sulfate | cytosol | 3.1.6.6 | PLDIME_02121 | -
Carnitine 3 dehydrogenase | L-Carnitine + NAD+ → 3 dehydrocarnitine + H+ + NADH | cytosol | - | PLDIME_02663 | -
3 oxoacid CoA transferase  Succinyl CoA dehydrocarnitine | 3 dehydrocarnitine + Succinyl-CoA → 3 dehydrocarnitine coenzyme A + Succinate | cytosol | - | PLDIME_05908 and PLDIME_05909 | -
Glycine betaine CoA C acetyltransferase | CoA + 3 dehydrocarnitine coenzyme A ⇌ Acetyl-CoA + Glycine betaine coenzyme A | cytosol | - | PLDIME_02664 or PLDIME_03852 or PLDIME_05910 | -
Glycine betaine CoA thioesterase | Glycine betaine coenzyme A + H2O → CoA + Glycine betaine + H+ | cytosol | - | PLDIME_02662 | -
Putrescine Transaminase  pyruvate | Putrescine + Pyruvate → 4-Aminobutanal + L-Alanine | cytosol | - | PLDIME_02462 | -
Gamma glutamyl delta amino valeric acid hydrolase | Gamma glutamyl gamma delta Aminovalerate acid + H2O → 5-Aminopentanoate + L-Glutamate | cytosol | - | PLDIME_00393 or PLDIME_04504 | -
Gamma glutamyl cadaverine synthase | 1,5-Diaminopentane + ATP + L-Glutamate → ADP + Gamma glutamyl cadaverine synthase + H+ + Phosphate | cytosol | - | PLDIME_00704 or PLDIME_02459 or PLDIME_02461 or PLDIME_03681 or PLDIME_04505 or PLDIME_05336 or PLDIME_05719 | -
Gamma glutamyl cadaverine oxidase | Gamma glutamyl cadaverine synthase + H2O + O2 → Gamma glutamyl delta Aminopentanal + Hydrogen peroxide + Ammonium | cytosol | - | PLDIME_02341 or PLDIME_04236 or PLDIME_05338 or PLDIME_05721 | -
Gamma glutamyl delta aminovalerate dehydrogenase | Gamma glutamyl delta Aminopentanal + H2O + NAD+ ⇌ Gamma glutamyl gamma delta Aminovalerate acid + 2 H+ + NADH | cytosol | - | PLDIME_02336 | -
Gamma glutamyl diaminopropane synthase | 1 3 Diaminopropane + ATP + L-Glutamate → ADP + Gamma glutamyl diaminopropane + H+ + Phosphate | cytosol | - | PLDIME_00704 or PLDIME_02459 or PLDIME_02461 or PLDIME_03681 or PLDIME_04505 or PLDIME_05336 or PLDIME_05719 | -
Gamma glutamyl diaminopropane oxidase | Gamma glutamyl diaminopropane + H2O + O2 → Gamma glutamyl beta Aminopropion aldehyde + Hydrogen peroxide + Ammonium | cytosol | - | - | -
Gamma glutamyl beta aminopropionate dehydrogenase | Gamma glutamyl beta Aminopropion aldehyde + H2O + NAD+ ⇌ Gamma glutamyl gamma beta Aminopropionate + 2 H+ + NADH | cytosol | - | PLDIME_02336 | -
Gamma glutamyl beta aminopropionic acid hydrolase | Gamma glutamyl gamma beta Aminopropionate + H2O → Beta-Alanine + L-Glutamate | cytosol | - | PLDIME_00393 or PLDIME_04504 | -
Gamma glutamyl spermidine synthase | ATP + L-Glutamate + Spermidine → ADP + Gamma glutamyl spermidine + H+ + Phosphate | cytosol | - | PLDIME_05336 | -
Gamma glutamyl spermidine oxidase | Gamma glutamyl spermidine + H2O + O2 → 1 3 Diaminopropane + Gamma-glutamyl-gamma-butyraldehyde + Hydrogen peroxide | cytosol | - | PLDIME_02341 or PLDIME_04236 or PLDIME_05338 or PLDIME_05721 | -
Gamma glutamyl gamma aminobutyric acid dehydrogenase | Gamma-glutamyl-gamma-butyraldehyde + H2O + NAD+ ⇌ Gamma-glutamyl-gamma aminobutyric acid + 2 H+ + NADH | cytosol | - | PLDIME_02336 | -

Subsystem: Alternate Carbon and Nitrogen source, Amines and Polyamines Metabolism